workspace (SysBioChalmers/LiverCellMetabolismSimulation): Fatty acid elongation (odd-chain)
Organism: Homo sapiens
12 reactions and 15 genes.

- heptadecanoyl-CoA + malonyl-CoA -> 3-oxononadecanoyl-CoA + CO2 + CoA in the cytosol. Very-Long-Chain 3-Oxoacyl Coenzyme A Synthase (EC 2.3.1.199), encoded by ELOVL5 or ELOVL1 or ELOVL4 or ELOVL3 or ELOVL7 or ELOVL6 or ELOVL2.
- 3-oxononadecanoyl-CoA + H+ + NADPH -> 3-hydroxynonadecanoyl-CoA + NADP+ in the cytosol. Very-Long-Chain 3-Oxoacyl Coenzyme A Reductase (EC 1.1.1.330), encoded by HSD17B12.
- 3-hydroxynonadecanoyl-CoA -> (2E)-nonadecenoyl-CoA + H2O in the cytosol. Very-Long-Chain (3R)-3-Hydroxyacyl Coenzyme A Dehydratase (EC 4.2.1.134), encoded by HACD3 or HIGD2A or HACD1 or HACD4 or HACD2.
- (2E)-nonadecenoyl-CoA + H+ + NADPH -> NADP+ + nonadecanoyl-CoA in the cytosol. Very-Long-Chain Enoyl Coenzyme A Reductase (EC 1.3.1.93), encoded by TECR or TECRL.
- malonyl-CoA + nonadecanoyl-CoA -> 3-oxoheneicosanoyl-CoA + CO2 + CoA in the cytosol. Very-Long-Chain 3-Oxoacyl Coenzyme A Synthase (EC 2.3.1.199), encoded by ELOVL5 or ELOVL1 or ELOVL4 or ELOVL3 or ELOVL7 or ELOVL6 or ELOVL2.
- 3-oxoheneicosanoyl-CoA + H+ + NADPH -> 3-hydroxyheneicosanoyl-CoA + NADP+ in the cytosol. Very-Long-Chain 3-Oxoacyl Coenzyme A Reductase (EC 1.1.1.330), encoded by HSD17B12.
- 3-hydroxyheneicosanoyl-CoA -> (2E)-heneicosenoyl-CoA + H2O in the cytosol. Very-Long-Chain (3R)-3-Hydroxyacyl Coenzyme A Dehydratase (EC 4.2.1.134), encoded by HACD3 or HIGD2A or HACD1 or HACD4 or HACD2.
- (2E)-heneicosenoyl-CoA + H+ + NADPH -> heneicosanoyl-CoA + NADP+ in the cytosol. Very-Long-Chain Enoyl Coenzyme A Reductase (EC 1.3.1.93), encoded by TECR or TECRL.
- heneicosanoyl-CoA + malonyl-CoA -> 3-oxotricosanoyl-CoA + CO2 + CoA in the cytosol. Very-Long-Chain 3-Oxoacyl Coenzyme A Synthase (EC 2.3.1.199), encoded by ELOVL5 or ELOVL1 or ELOVL4 or ELOVL3 or ELOVL7 or ELOVL6 or ELOVL2.
- 3-oxotricosanoyl-CoA + H+ + NADPH -> 3-hydroxytricosanoyl-CoA + NADP+ in the cytosol. Very-Long-Chain 3-Oxoacyl Coenzyme A Reductase (EC 1.1.1.330), encoded by HSD17B12.
- 3-hydroxytricosanoyl-CoA -> (2E)-tricosenoyl-CoA + H2O in the cytosol. Very-Long-Chain (3R)-3-Hydroxyacyl Coenzyme A Dehydratase (EC 4.2.1.134), encoded by HACD3 or HIGD2A or HACD1 or HACD4 or HACD2.
- (2E)-tricosenoyl-CoA + H+ + NADPH -> NADP+ + tricosanoyl-CoA in the cytosol. Very-Long-Chain Enoyl Coenzyme A Reductase (EC 1.3.1.93), encoded by TECR.

Genes: ELOVL5, ELOVL1, ELOVL4, ELOVL3, ELOVL7, ELOVL6, ELOVL2, HSD17B12, HACD3, HIGD2A, HACD1, HACD4, HACD2, TECR, TECRL